bin85.mdl (vicru93/Community-scale-metabolic-modelling-in-AD): superpathway of chorismate metabolism
Organism: an organism or community that the file does not name
4 reactions and 3 genes.
The model file names no subsystems; reactions are grouped by the subsystem or pathway that their identifiers have in BiGG, VMH, KEGG or MetaCyc, so a group may be only a fragment of its pathway.

1. 1,4-dihydroxy-2-naphthoate octaprenyltransferase (rxn08333_c0), EC 2.5.1.74
   1-4-Dihydroxy-2-naphthoate + Farnesylfarnesylgeraniol -> CO2 + PPi + 2-Demethylmenaquinol 8  (cytosol)
   Genes: bin85.fa_assembly.RAST.CDS.459_mRNA and bin85.fa_assembly.RAST.CDS.459

2. GTP 7,8-8,9-dihydrolase (rxn00299_c0), EC 3.5.4.16
   H2O + GTP -> Formate + H+ + 7,8-Dihydroneopterin 3'-triphosphate  (cytosol)
   Genes: bin85.fa_assembly.RAST.CDS.1091

3. 5-demethylubiquinone-8 methyltransferase (rxn08353_c0), EC 2.1.1.64
   2-Octaprenyl-3-methyl-5-hydroxy-6-methoxy-1,4-benzoquinol + S-Adenosyl-L-methionine -> S-Adenosyl-homocysteine + H+ + Ubiquinol-8  (cytosol)

4. 2-Octaprenyl-6-methoxy-benzoquinol methylase (rxn09039_c0), EC 2.1.1.201
   S-Adenosyl-L-methionine + 2-Octaprenyl-6-methoxy-1,4-benzoquinol -> S-Adenosyl-homocysteine + H+ + 2-Octaprenyl3-methyl-6-methoxy- 1,4-benzoquinol  (cytosol)

Genes: bin85.fa_assembly.RAST.CDS.459_mRNA, bin85.fa_assembly.RAST.CDS.459, bin85.fa_assembly.RAST.CDS.1091